Path2Models BMID000000140252: Naphthalene degradation
Organism: Syntrophobacter fumaroxidans (strain DSM 10017 / MPOB)
3 reactions and 2 genes.
The model assigns no subsystems; reactions are grouped by the KEGG pathway of their KEGG reaction, so a group may be only a fragment of its pathway. Arrows are two-way because the pipeline did not curate directions.

- H2O + 2-Naphthoyl-CoA <=> 2 H(+) + CoA + 2-naphthoate in the intracellular. R07881 (EC 2.8.3.-), encoded by Sfum_1132.
- H(+) + NADH(2-) + 1-naphthaldehyde <=> (1-naphthyl)methanol + NAD(+) in the intracellular. 1-hydroxymethylnaphthalene:NAD+ oxidoreductase (EC 1.1.1.1), encoded by Sfum_0829.
- H(+) + NADH(2-) + 2-naphthaldehyde <=> (2-naphthyl)methanol + NAD(+) in the intracellular. (2-naphthyl)methanol:NAD+ oxidoreductase (EC 1.1.1.1, 1.1.1.90), encoded by Sfum_0829.